Vitamin B6 metabolism - Xanthomonas citri pv. citri MN12
KEGG pathway xcm00750
Organism: Xanthomonas citri pv. citri MN12 (Prokaryotes > Bacteria > other Gammaproteobacteria > Xanthomonas)
The steps and any description are KEGG's general ones. This genome's genes are matched to them by orthology.
Class: Metabolism > Metabolism of cofactors and vitamins

[Pyridoxal phosphate biosynthesis, erythrose-4P => pyridoxal-P (module M00124, partly present)]
1) D-Erythrose 4-phosphate <=> 4-Phospho-D-erythronate. Reaction R01825. No gene is listed for this step.
2) 4-Phospho-D-erythronate <=> 2-Oxo-3-hydroxy-4-phosphobutanoate. Reaction R04210. No gene is listed for this step.
3) 2-Oxo-3-hydroxy-4-phosphobutanoate <=> O-Phospho-4-hydroxy-L-threonine. O-Phospho-4-hydroxy-L-threonine + 2-Oxoglutarate <=> 2-Oxo-3-hydroxy-4-phosphobutanoate + L-Glutamate (R05085, EC 2.6.1.52). Catalysed by phosphoserine aminotransferase: J164_01797.
4) O-Phospho-4-hydroxy-L-threonine => 2-Amino-3-oxo-4-phosphonooxybutyrate. O-Phospho-4-hydroxy-L-threonine + NAD+ <=> 2-Amino-3-oxo-4-phosphonooxybutyrate + NADH + H+ (R05681, EC 1.1.1.262). Catalysed by 4-hydroxythreonine-4-phosphate dehydrogenase: J164_00987.
5) 2-Amino-3-oxo-4-phosphonooxybutyrate => 3-Amino-2-oxopropyl phosphate. 2-Amino-3-oxo-4-phosphonooxybutyrate <=> 3-Amino-2-oxopropyl phosphate + CO2 (R07406, EC 1.1.1.262). Catalysed by 4-hydroxythreonine-4-phosphate dehydrogenase: J164_00987.
6) 3-Amino-2-oxopropyl phosphate => Pyridoxine phosphate. 3-Amino-2-oxopropyl phosphate + 1-Deoxy-D-xylulose 5-phosphate <=> Pyridoxine phosphate + Orthophosphate + 2 H2O (R05838, EC 2.6.99.2). Catalysed by pyridoxine 5-phosphate synthase: J164_00122.
7) Pyridoxine phosphate => Pyridoxal phosphate. Pyridoxine phosphate + Oxygen <=> Hydrogen peroxide + Pyridoxal phosphate (R00278, EC 1.4.3.5). Catalysed by pyridoxamine 5'-phosphate oxidase: J164_03170.

[Further reactions]
- O-Phospho-4-hydroxy-L-threonine => 4-Hydroxy-L-threonine. O-Phospho-4-hydroxy-L-threonine + H2O <=> 4-Hydroxy-L-threonine + Orthophosphate (R05086, EC 4.2.3.1). Catalysed by threonine synthase: J164_01967.
- Pyridoxal => Pyridoxal phosphate. ATP + Pyridoxal <=> ADP + Pyridoxal phosphate (R00174, EC 2.7.1.35). Catalysed by pyridoxine kinase: J164_01671.
- Pyridoxine <=> Pyridoxal. Pyridoxine + Oxygen <=> Pyridoxal + Hydrogen peroxide (R01711, EC 1.4.3.5). Catalysed by pyridoxamine 5'-phosphate oxidase: J164_03170.
- Pyridoxine => Pyridoxine phosphate. ATP + Pyridoxine <=> ADP + Pyridoxine phosphate (R01909, EC 2.7.1.35). Catalysed by pyridoxine kinase: J164_01671.
- Pyridoxamine phosphate => Pyridoxal phosphate. Pyridoxamine phosphate + H2O + Oxygen <=> Pyridoxal phosphate + Ammonia + Hydrogen peroxide (R00277, EC 1.4.3.5). Catalysed by pyridoxamine 5'-phosphate oxidase: J164_03170.
- Pyridoxamine <=> Pyridoxal. Pyridoxamine + H2O + Oxygen <=> Pyridoxal + Ammonia + Hydrogen peroxide (R01710, EC 1.4.3.5). Catalysed by pyridoxamine 5'-phosphate oxidase: J164_03170.
- Pyridoxamine => Pyridoxamine phosphate. ATP + Pyridoxamine <=> ADP + Pyridoxamine phosphate (R02493, EC 2.7.1.35). Catalysed by pyridoxine kinase: J164_01671.
